De Novo Triacylglycerol Biosynthesis TG(18:4(6Z,9Z,12Z,15Z)/22:5(7Z,10Z,13Z,16Z,19Z)/22:5(7Z,10Z,13Z,16Z,19Z)) (SMP0067424, PW068434)

Organism: Mus musculus
Category: Metabolic
Propagated by homology from PW026771

Summary:
A triglyceride (TG, triacylglycerol, TAG, or triacylglyceride) is an ester derived from glycerol and three fatty acids. Triglycerides are the main constituents of body fat in humans and other animals, as well as vegetable fat. They are also present in the blood to enable the bidirectional transference of adipose fat and blood glucose from the liver, and are a major component of human skin oils (Wikipedia). De novo biosynthesis of triglycerides is also known as the phosphatidic acid pathway, and it is mainly associated with the liver and adipose tissue. All membrane-localized enzymes are coloured dark green in the image. First, dihydroxyacetone phosphate (or glycerone phosphate) from glycolysis is used by the cytosolic enzyme glycerol-3-phosphate dehydrogenase [NAD(+)] to synthesize sn-glycerol 3-phosphate. Second, the mitochondrial outer membrane enzyme glycerol-3-phosphate acyltransferase esterifies an acyl-group to the sn-1 position of sn-glycerol 3-phosphate to form 1-acyl-sn-glycerol 3-phosphate (lysophosphatidic acid or LPA). The next three steps are localized to the endoplasmic reticulum membrane. The enzyme 1-acyl-sn-glycerol-3-phosphate acyltransferase converts LPA into phosphatidic acid (1,2-diacyl-sn-glycerol 3-phosphate) by esterifying an acyl-group to the sn-2 position of the glycerol backbone. Next, magnesium-dependent phosphatidate phosphatase catalyzes the conversion of phosphatidic acid into diacylglycerol. Last, the enzyme diacylglycerol O-acyltransferase synthesizes triacylglycerol from diacylglycerol and a fatty acyl-CoA.

Reactions and transport:
1. NADH + Dihydroxyacetone phosphate + Hydrogen Ion => NAD + Glycerol 3-phosphate; enzyme: Glycerol-3-phosphate dehydrogenase [NAD(+)], cytoplasmic (Gpd1)
2. Glycerol 3-phosphate + Stearidonoyl-CoA => Coenzyme A + LPA(18:4(6Z,9Z,12Z,15Z)/0:0); enzyme: Glycerol-3-phosphate acyltransferase 1, mitochondrial (Gpam)
3. Transport: LPA(18:4(6Z,9Z,12Z,15Z)/0:0) [Mitochondrial Outer Membrane] => LPA(18:4(6Z,9Z,12Z,15Z)/0:0) [Endoplasmic Reticulum Membrane]
4. Clupanodonoyl-CoA + LPA(18:4(6Z,9Z,12Z,15Z)/0:0) => Coenzyme A + PA(18:4(6Z,9Z,12Z,15Z)/22:5(7Z,10Z,13Z,16Z,19Z)); enzyme: 1-acyl-sn-glycerol-3-phosphate acyltransferase beta (Agpat2)
5. Water + PA(18:4(6Z,9Z,12Z,15Z)/22:5(7Z,10Z,13Z,16Z,19Z)) => DG(18:4(6Z,9Z,12Z,15Z)/22:5(7Z,10Z,13Z,16Z,19Z)/0:0) + Phosphate; enzyme: Phosphatidate phosphatase LPIN1 (Lpin1)
6. Clupanodonoyl-CoA + DG(18:4(6Z,9Z,12Z,15Z)/22:5(7Z,10Z,13Z,16Z,19Z)/0:0) => Coenzyme A + TG(18:4(6Z,9Z,12Z,15Z)/22:5(7Z,10Z,13Z,16Z,19Z)/22:5(7Z,10Z,13Z,16Z,19Z)); enzyme: Diacylglycerol O-acyltransferase 1 (Dgat1)

Linked pathways:
Glycolysis via Dihydroxyacetone phosphate

Proteins:
Diacylglycerol O-acyltransferase 1 (Dgat1, Q9Z2A7); Glycerol-3-phosphate acyltransferase 1, mitochondrial (Gpam, Q61586); Phosphatidate phosphatase LPIN1 (Lpin1, Q91ZP3); 1-acyl-sn-glycerol-3-phosphate acyltransferase beta (Agpat2, Q8K3K7); Glycerol-3-phosphate dehydrogenase [NAD(+)], cytoplasmic (Gpd1, P13707)

Metabolites:
Clupanodonoyl-CoA; Coenzyme A; DG(18:4(6Z,9Z,12Z,15Z)/22:5(7Z,10Z,13Z,16Z,19Z)/0:0); Dihydroxyacetone phosphate; Glycerol 3-phosphate; Hydrogen Ion; LPA(18:4(6Z,9Z,12Z,15Z)/0:0); NAD; NADH; PA(18:4(6Z,9Z,12Z,15Z)/22:5(7Z,10Z,13Z,16Z,19Z)); Phosphate; Stearidonoyl-CoA; TG(18:4(6Z,9Z,12Z,15Z)/22:5(7Z,10Z,13Z,16Z,19Z)/22:5(7Z,10Z,13Z,16Z,19Z)); Water

References:
PMID 8944226